Tropane, piperidine and pyridine alkaloid biosynthesis in Methylovorus sp. (strain SIP3-4)
Subsystem of Path2Models BMID000000141948, a genome-scale metabolic model of Methylovorus sp. (strain SIP3-4). It holds 3 reactions and 4 genes.
The model assigns no subsystems; reactions are grouped by the KEGG pathway of their KEGG reaction, so a group may be only a fragment of its pathway. Arrows are two-way because the pipeline did not curate directions.

reaction | equation | compartment | EC | gene rule | PMID
MNXR32168_i: L-Phenylalanine:2-oxoglutarate aminotransferase | 2-oxoglutarate + L-phenylalanine ⇌ keto-phenylpyruvate + L-glutamate | intracellular | 2.6.1.1, 2.6.1.24, 2.6.1.42, 2.6.1.5, 2.6.1.57, 2.6.1.58, 2.6.1.60, 2.6.1.7, 2.6.1.9 | Msip34_0267 or Msip34_1531 or Msip34_1261 | -
MNXR8072_i: L-phenylalanine:pyruvate aminotransferase | pyruvate + L-phenylalanine ⇌ keto-phenylpyruvate + L-alanine zwitterion | intracellular | 2.6.1.58 | Msip34_0267 or Msip34_1261 or Msip34_1531 | -
MNXR3346_i: L-lysine carboxy-lyase (cadaverine-forming) | H(+) + L-lysinium(1+) ⇌ CO(2) + cadaverine | intracellular | 4.1.1.18 | MetaCyc_GHXQ_912_MONOMER | -